A KEGG organism pathway
Organism: Candidatus Portiera aleyrodidarum BT-B-HRs (Prokaryotes > Bacteria > other Gammaproteobacteria > Portiera)
Genes are placed on KEGG's reference pathway by orthology. The organism may not use every step.

## Reaction sequence 1
1) Phosphoenolpyruvate + D-Erythrose 4-phosphate <=> 2-Dehydro-3-deoxy-D-arabino-heptonate 7-phosphate. Phosphoenolpyruvate + D-Erythrose 4-phosphate + H2O <=> 2-Dehydro-3-deoxy-D-arabino-heptonate 7-phosphate + Orthophosphate (R01826, EC 2.5.1.54). Catalysed by 3-deoxy-7-phosphoheptulonate synthase: aroF (B186_176).
2) 2-Dehydro-3-deoxy-D-arabino-heptonate 7-phosphate <=> 3-Dehydroquinate. 2-Dehydro-3-deoxy-D-arabino-heptonate 7-phosphate <=> 3-Dehydroquinate + Orthophosphate (R03083, EC 4.2.3.4). Catalysed by 3-dehydroquinate synthase: aroB (B186_169).
3) 3-Dehydroquinate <=> 3-Dehydroshikimate. 3-Dehydroquinate <=> 3-Dehydroshikimate + H2O (R03084, EC 4.2.1.10). Catalysed by 3-dehydroquinate dehydratase II: aroQ (B186_207).
4) 3-Dehydroshikimate <=> Shikimate. Shikimate + NADP+ <=> 3-Dehydroshikimate + NADPH + H+ (R02413, EC 1.1.1.25). Catalysed by shikimate dehydrogenase: aroE (B186_214).
5) Shikimate <=> Shikimate 3-phosphate. ATP + Shikimate <=> ADP + Shikimate 3-phosphate (R02412, EC 2.7.1.71). Catalysed by shikimate kinase: aroK (B186_170).
6) Shikimate 3-phosphate <=> 5-O-(1-Carboxyvinyl)-3-phosphoshikimate. Phosphoenolpyruvate + Shikimate 3-phosphate <=> Orthophosphate + 5-O-(1-Carboxyvinyl)-3-phosphoshikimate (R03460, EC 2.5.1.19). Catalysed by 3-phosphoshikimate 1-carboxyvinyltransferase: aroA (B186_154).
7) 5-O-(1-Carboxyvinyl)-3-phosphoshikimate <=> Chorismate. 5-O-(1-Carboxyvinyl)-3-phosphoshikimate <=> Chorismate + Orthophosphate (R01714, EC 4.2.3.5). Catalysed by chorismate synthase: aroC (B186_161).

## Reaction sequence 2
1) Chorismate <=> Anthranilate. Chorismate + Ammonia <=> Anthranilate + Pyruvate + H2O (R00985, EC 4.1.3.27). Catalysed by anthranilate synthase component I: trpE (B186_252); anthranilate synthase component II: trpG (B186_253). Alternatively: Chorismate + L-Glutamine <=> Anthranilate + Pyruvate + L-Glutamate (R00986, EC 4.1.3.27). Catalysed by anthranilate synthase component I: trpE; anthranilate synthase component II: trpG.
2) Anthranilate <=> N-(5-Phospho-D-ribosyl)anthranilate. N-(5-Phospho-D-ribosyl)anthranilate + Diphosphate <=> Anthranilate + 5-Phospho-alpha-D-ribose 1-diphosphate (R01073, EC 2.4.2.18). Catalysed by anthranilate phosphoribosyltransferase: trpD (B186_254).
3) N-(5-Phospho-D-ribosyl)anthranilate <=> 1-(2-Carboxyphenylamino)-1-deoxy-D-ribulose 5-phosphate (R03509, EC 5.3.1.24). Catalysed by phosphoribosylanthranilate isomerase: trpF (B186_040).
4) 1-(2-Carboxyphenylamino)-1-deoxy-D-ribulose 5-phosphate <=> Indoleglycerol phosphate. 1-(2-Carboxyphenylamino)-1-deoxy-D-ribulose 5-phosphate <=> Indoleglycerol phosphate + CO2 + H2O (R03508, EC 4.1.1.48). Catalysed by indole-3-glycerol phosphate synthase: trpC (B186_255).
5) Indoleglycerol phosphate <=> L-Tryptophan. L-Serine + Indoleglycerol phosphate <=> L-Tryptophan + D-Glyceraldehyde 3-phosphate + H2O (R02722, EC 4.2.1.20). Catalysed by tryptophan synthase alpha chain: trpA (B186_236); tryptophan synthase beta chain: trpB (B186_235).

## Reaction sequence 3
1) L-Aspartate <=> 4-Phospho-L-aspartate. ATP + L-Aspartate <=> ADP + 4-Phospho-L-aspartate (R00480, EC 2.7.2.4). Catalysed by aspartate kinase: B186_231.
2) 4-Phospho-L-aspartate <=> L-Aspartate 4-semialdehyde. L-Aspartate 4-semialdehyde + Orthophosphate + NADP+ <=> 4-Phospho-L-aspartate + NADPH + H+ (R02291, EC 1.2.1.11). Catalysed by aspartate-semialdehyde dehydrogenase: asd (B186_038).
3) L-Aspartate 4-semialdehyde <=> L-Homoserine. L-Homoserine + NAD+ <=> L-Aspartate 4-semialdehyde + NADH + H+ (R01773, EC 1.1.1.3). Catalysed by homoserine dehydrogenase: B186_293. Alternatively: L-Homoserine + NADP+ <=> L-Aspartate 4-semialdehyde + NADPH + H+ (R01775, EC 1.1.1.3). Catalysed by homoserine dehydrogenase: B186_293.
4) L-Homoserine <=> O-Phospho-L-homoserine. ATP + L-Homoserine <=> ADP + O-Phospho-L-homoserine (R01771, EC 2.7.1.39). Catalysed by homoserine kinase type II: thrB (B186_275).
5) O-Phospho-L-homoserine <=> L-Threonine. O-Phospho-L-homoserine + H2O <=> L-Threonine + Orthophosphate (R01466, EC 4.2.3.1). Catalysed by threonine synthase: thrC (B186_294).

## Reaction sequence 4 (genes listed for only part of it)
1) Geranylgeranyl diphosphate <=> Prephytoene diphosphate. 2 Geranylgeranyl diphosphate <=> Diphosphate + Prephytoene diphosphate (R02065, EC 2.5.1.32). Catalysed by 15-cis-phytoene synthase: crtB (B186_262).
2) Prephytoene diphosphate <=> 15-cis-Phytoene. Prephytoene diphosphate <=> Diphosphate + 15-cis-Phytoene (R04218, EC 2.5.1.32). Catalysed by 15-cis-phytoene synthase: crtB.
3) 15-cis-Phytoene <=> 15,9'-dicis-Phytofluene. Reaction R09653. No gene is listed for this step.
4) 15,9'-dicis-Phytofluene <=> 9,15,9'-tricis-zeta-Carotene. Reaction R09654. No gene is listed for this step.
5) 9,15,9'-tricis-zeta-Carotene <=> 9,9'-dicis-zeta-Carotene. Reaction R09655. No gene is listed for this step.
6) 9,9'-dicis-zeta-Carotene <=> 7,9,9'-tricis-Neurosporene. Reaction R09656. No gene is listed for this step.
7) 7,9,9'-tricis-Neurosporene <=> 7,9,7',9'-tetracis-Lycopene. Reaction R09658. No gene is listed for this step.
8) 7,9,7',9'-tetracis-Lycopene <=> Lycopene. Reaction R07512. No gene is listed for this step.
9) From the product of step 2: 15-cis-Phytoene <=> all-trans-Phytofluene. 15-cis-Phytoene + Acceptor <=> all-trans-Phytofluene + Reduced acceptor (R09692, EC 1.3.99.28, 1.3.99.29, 1.3.99.31). Catalysed by phytoene desaturase: crtI (B186_263).
10) all-trans-Phytofluene <=> all-trans-zeta-Carotene. all-trans-Phytofluene + Acceptor <=> all-trans-zeta-Carotene + Reduced acceptor (R04787, EC 1.3.99.28, 1.3.99.29, 1.3.99.31). Catalysed by phytoene desaturase: crtI.
11) all-trans-zeta-Carotene <=> all-trans-Neurosporene. all-trans-zeta-Carotene + Reduced acceptor + Oxygen <=> all-trans-Neurosporene + 2 H2O + Acceptor (R04798, EC 1.3.99.26, 1.3.99.28, 1.3.99.31). Catalysed by phytoene desaturase: crtI.
12) all-trans-Neurosporene <=> Lycopene. all-trans-Neurosporene + Reduced acceptor + Oxygen <=> Lycopene + Acceptor + 2 H2O (R04800, EC 1.3.99.26, 1.3.99.31). Catalysed by phytoene desaturase: crtI.

## Reaction sequence 5
1) 3-Methyl-2-oxobutanoic acid + Acetyl-CoA <=> alpha-Isopropylmalate. alpha-Isopropylmalate + CoA <=> Acetyl-CoA + 3-Methyl-2-oxobutanoic acid + H2O (R01213, EC 2.3.3.13). Catalysed by 2-isopropylmalate synthase: leuA (B186_163).
2) alpha-Isopropylmalate <=> (2R,3S)-3-Isopropylmalate. alpha-Isopropylmalate <=> 2-Isopropylmaleate + H2O (R03968, EC 4.2.1.33). Catalysed by 3-isopropylmalate/(R)-2-methylmalate dehydratase large subunit: leuC (B186_160); 3-isopropylmalate/(R)-2-methylmalate dehydratase small subunit: leuD (B186_036). Then: (2R,3S)-3-Isopropylmalate <=> 2-Isopropylmaleate + H2O (R04001, EC 4.2.1.33). Catalysed by 3-isopropylmalate/(R)-2-methylmalate dehydratase large subunit: leuC; 3-isopropylmalate/(R)-2-methylmalate dehydratase small subunit: leuD.
3) (2R,3S)-3-Isopropylmalate => 4-Methyl-2-oxopentanoate. (2R,3S)-3-Isopropylmalate + NAD+ <=> (2S)-2-Isopropyl-3-oxosuccinate + NADH + H+ (R04426, EC 1.1.1.85). Catalysed by 3-isopropylmalate dehydrogenase: leuB (B186_037). Then: 4-Methyl-2-oxopentanoate + CO2 <=> (2S)-2-Isopropyl-3-oxosuccinate (R01652). Non-enzymatic.

## Reaction sequence 6 (genes listed for only part of it)
1) Pyruvate <=> (S)-2-Acetolactate. (S)-2-Acetolactate + CO2 <=> 2 Pyruvate (R00226, EC 2.2.1.6). Catalysed by acetolactate synthase I/II/III large subunit: ilvI (B186_287); acetolactate synthase I/III small subunit: ilvH (B186_288).
2) (S)-2-Acetolactate <=> 3-Hydroxy-3-methyl-2-oxobutanoic acid (R05071, EC 1.1.1.86). Catalysed by ketol-acid reductoisomerase: ilvC (B186_289).
3) 3-Hydroxy-3-methyl-2-oxobutanoic acid <=> (R)-2,3-Dihydroxy-3-methylbutanoate. (R)-2,3-Dihydroxy-3-methylbutanoate + NADP+ <=> 3-Hydroxy-3-methyl-2-oxobutanoic acid + NADPH + H+ (R04440, EC 1.1.1.86). Catalysed by ketol-acid reductoisomerase: ilvC.
Alternative to steps 2-3: (S)-2-Acetolactate => (R)-2,3-Dihydroxy-3-methylbutanoate. (R)-2,3-Dihydroxy-3-methylbutanoate + NADP+ <=> (S)-2-Acetolactate + NADPH + H+ (R04439, EC 1.1.1.86). Catalysed by ketol-acid reductoisomerase: ilvC.
4) (R)-2,3-Dihydroxy-3-methylbutanoate <=> 3-Methyl-2-oxobutanoic acid. (R)-2,3-Dihydroxy-3-methylbutanoate <=> 3-Methyl-2-oxobutanoic acid + H2O (R04441, EC 4.2.1.9). Catalysed by dihydroxy-acid dehydratase: ilvD (B186_047).
5) 3-Methyl-2-oxobutanoic acid <=> L-Valine. Reaction R01214. No gene is listed for this step.
6) New starting compound: 2-Oxobutanoate <=> (S)-2-Aceto-2-hydroxybutanoate. Pyruvate + 2-Oxobutanoate <=> (S)-2-Aceto-2-hydroxybutanoate + CO2 (R08648, EC 2.2.1.6). Catalysed by acetolactate synthase I/II/III large subunit: ilvI; acetolactate synthase I/III small subunit: ilvH.
7) (S)-2-Aceto-2-hydroxybutanoate <=> (R)-3-Hydroxy-3-methyl-2-oxopentanoate (R05069, EC 1.1.1.86). Catalysed by ketol-acid reductoisomerase: ilvC.
8) (R)-3-Hydroxy-3-methyl-2-oxopentanoate <=> (R)-2,3-Dihydroxy-3-methylpentanoate. (R)-2,3-Dihydroxy-3-methylpentanoate + NADP+ <=> (R)-3-Hydroxy-3-methyl-2-oxopentanoate + NADPH + H+ (R05068, EC 1.1.1.86). Catalysed by ketol-acid reductoisomerase: ilvC.
9) (R)-2,3-Dihydroxy-3-methylpentanoate <=> (S)-3-Methyl-2-oxopentanoic acid. (R)-2,3-Dihydroxy-3-methylpentanoate <=> (S)-3-Methyl-2-oxopentanoic acid + H2O (R05070, EC 4.2.1.9). Catalysed by dihydroxy-acid dehydratase: ilvD.
10) (S)-3-Methyl-2-oxopentanoic acid <=> L-Isoleucine. Reaction R02199. No gene is listed for this step.

## Reaction sequence 7 (genes listed for only part of it)
1) 5-Phospho-alpha-D-ribose 1-diphosphate <=> 1-(5-Phospho-D-ribosyl)-ATP. 1-(5-Phospho-D-ribosyl)-ATP + Diphosphate <=> ATP + 5-Phospho-alpha-D-ribose 1-diphosphate (R01071, EC 2.4.2.17). Catalysed by ATP phosphoribosyltransferase: hisG (B186_267); ATP phosphoribosyltransferase regulatory subunit: hisZ (B186_050).
2) 1-(5-Phospho-D-ribosyl)-ATP <=> Phosphoribosyl-AMP. 1-(5-Phospho-D-ribosyl)-ATP + H2O <=> Phosphoribosyl-AMP + Diphosphate (R04035, EC 3.6.1.31). Catalysed by phosphoribosyl-ATP pyrophosphohydrolase: hisE (B186_174).
3) Phosphoribosyl-AMP <=> 5-(5-Phospho-D-ribosylaminoformimino)-1-(5-phosphoribosyl)-imidazole-4-carboxamide. Phosphoribosyl-AMP + H2O <=> 5-(5-Phospho-D-ribosylaminoformimino)-1-(5-phosphoribosyl)-imidazole-4-carboxamide (R04037, EC 3.5.4.19). Catalysed by phosphoribosyl-AMP cyclohydrolase: hisI (B186_146).
4) 5-(5-Phospho-D-ribosylaminoformimino)-1-(5-phosphoribosyl)-imidazole-4-carboxamide <=> N-(5'-Phospho-D-1'-ribulosylformimino)-5-amino-1-(5''-phospho-D-ribosyl)-4-imidazolecarboxamide (R04640, EC 5.3.1.16). Catalysed by phosphoribosylformimino-5-aminoimidazole carboxamide ribotide isomerase: hisA (B186_278).
5) N-(5'-Phospho-D-1'-ribulosylformimino)-5-amino-1-(5''-phospho-D-ribosyl)-4-imidazolecarboxamide <=> D-erythro-1-(Imidazol-4-yl)glycerol 3-phosphate. N-(5'-Phospho-D-1'-ribulosylformimino)-5-amino-1-(5''-phospho-D-ribosyl)-4-imidazolecarboxamide + L-Glutamine <=> D-erythro-1-(Imidazol-4-yl)glycerol 3-phosphate + 1-(5'-Phosphoribosyl)-5-amino-4-imidazolecarboxamide + L-Glutamate (R04558, EC 4.3.2.10). Catalysed by imidazole glycerol-phosphate synthase subunit HisF: hisF (B186_277); imidazole glycerol-phosphate synthase subunit HisH: hisH (B186_280).
6) D-erythro-1-(Imidazol-4-yl)glycerol 3-phosphate <=> 3-(Imidazol-4-yl)-2-oxopropyl phosphate. D-erythro-1-(Imidazol-4-yl)glycerol 3-phosphate <=> 3-(Imidazol-4-yl)-2-oxopropyl phosphate + H2O (R03457, EC 4.2.1.19). Catalysed by imidazoleglycerol-phosphate dehydratase: hisB (B186_281).
7) 3-(Imidazol-4-yl)-2-oxopropyl phosphate <=> L-Histidinol phosphate. L-Histidinol phosphate + 2-Oxoglutarate <=> 3-(Imidazol-4-yl)-2-oxopropyl phosphate + L-Glutamate (R03243, EC 2.6.1.9). Catalysed by histidinol-phosphate aminotransferase: hisC (B186_276).
8) L-Histidinol phosphate <=> L-Histidinol. Reaction R03013. No gene is listed for this step.
9) L-Histidinol <=> L-Histidinal. Reaction R03012. No gene is listed for this step.
10) L-Histidinal <=> L-Histidine. Reaction R01163. No gene is listed for this step.

## Reaction sequence 8 (genes listed for only part of it)
1) Ammonia <=> L-Glutamine. Reaction R00253. No gene is listed for this step.
2) L-Glutamine <=> Carbamoyl phosphate. 2 ATP + L-Glutamine + HCO3- + H2O <=> 2 ADP + Orthophosphate + L-Glutamate + Carbamoyl phosphate (R00575, EC 6.3.5.5). Catalysed by carbamoyl-phosphate synthase large subunit: carB (B186_190); carbamoyl-phosphate synthase small subunit: carA (B186_189).
3) Carbamoyl phosphate <=> L-Citrulline. Carbamoyl phosphate + L-Ornithine <=> Orthophosphate + L-Citrulline (R01398, EC 2.1.3.3). Catalysed by ornithine carbamoyltransferase: B186_035.
4) L-Citrulline <=> N-(L-Arginino)succinate. ATP + L-Citrulline + L-Aspartate <=> AMP + Diphosphate + N-(L-Arginino)succinate (R01954, EC 6.3.4.5). Catalysed by argininosuccinate synthase: argG (B186_244).
5) N-(L-Arginino)succinate <=> L-Arginine. Reaction R01086. No gene is listed for this step.
6) L-Arginine <=> CO2 + Ammonia. Reaction R13308. No gene is listed for this step.

## Reaction sequence 9 (genes listed for only part of it)
1) Lycopene <=> gamma-Carotene (R05341, EC 5.5.1.19). Catalysed by lycopene beta-cyclase: crtY (B186_261).
2) gamma-Carotene <=> beta-Carotene (R03824, EC 5.5.1.19). Catalysed by lycopene beta-cyclase: crtY.
3) beta-Carotene <=> beta-Cryptoxanthin. Reaction R07558. No gene is listed for this step.
4) beta-Cryptoxanthin <=> Zeaxanthin. Reaction R07559. No gene is listed for this step.

## Further reactions
L-Glutamate <=> L-Glutamyl-tRNA(Glu). tRNA(Glu) + L-Glutamate + ATP <=> L-Glutamyl-tRNA(Glu) + Diphosphate + AMP (R05578, EC 6.1.1.17). Catalysed by glutamyl-tRNA synthetase: gltX (B186_122).
Glycine <=> Ammonia. Glycine + Tetrahydrofolate + NAD+ <=> 5,10-Methylenetetrahydrofolate + Ammonia + CO2 + NADH + H+ (R01221, EC 1.4.1.27). Catalysed by dihydrolipoyl dehydrogenase: lpd (B186_125).
Anthraniloyl-CoA <=> 2-Methylquinolin-4-ol. Anthraniloyl-CoA + 2 Malonyl-CoA <=> 2-Methylquinolin-4-ol + 3 CO2 + 3 CoA (R12049, EC 2.3.1.-). Catalysed by acyl carrier protein: acpP (B186_164).
Indoleglycerol phosphate <=> Indole. Indoleglycerol phosphate <=> Indole + D-Glyceraldehyde 3-phosphate (R02340, EC 4.2.1.20). Catalysed by tryptophan synthase alpha chain: trpA; tryptophan synthase beta chain: trpB.
L-Aspartate 4-semialdehyde <=> (2S,4S)-4-Hydroxy-2,3,4,5-tetrahydrodipicolinate. L-Aspartate 4-semialdehyde + Pyruvate <=> (2S,4S)-4-Hydroxy-2,3,4,5-tetrahydrodipicolinate + H2O (R10147, EC 4.3.3.7). Catalysed by 4-hydroxy-tetrahydrodipicolinate synthase: dapA (B186_152).
delta-Carotene <=> alpha-Carotene (R06962, EC 5.5.1.19). Catalysed by lycopene beta-cyclase: crtY.
Chorismate <=> Prephenate (R01715, EC 5.4.99.5). Catalysed by chorismate mutase / prephenate dehydratase: pheA (B186_155).
Prephenate <=> Phenylpyruvate. Prephenate <=> Phenylpyruvate + H2O + CO2 (R01373, EC 4.2.1.51). Catalysed by chorismate mutase / prephenate dehydratase: pheA.
Phenylpyruvate <=> L-Phenylalanine. L-Phenylalanine + 2-Oxoglutarate <=> Phenylpyruvate + L-Glutamate (R00694, EC 2.6.1.9). Catalysed by histidinol-phosphate aminotransferase: hisC.
L-Arogenate <=> L-Phenylalanine. L-Arogenate <=> L-Phenylalanine + H2O + CO2 (R00691, EC 4.2.1.51). Catalysed by chorismate mutase / prephenate dehydratase: pheA.
Pyruvate <=> Acetyl-CoA. Pyruvate + CoA + NAD+ <=> Acetyl-CoA + CO2 + NADH + H+ (R00209, EC 1.2.1.104). Catalysed by pyruvate dehydrogenase E1 component: aceE (B186_151); dihydrolipoyl dehydrogenase: lpd; pyruvate dehydrogenase E2 component (dihydrolipoyllysine-residue acetyltransferase): aceF (B186_150).
L-Tyrosine <=> 3-(4-Hydroxyphenyl)pyruvate. L-Tyrosine + 2-Oxoglutarate <=> 3-(4-Hydroxyphenyl)pyruvate + L-Glutamate (R00734, EC 2.6.1.9). Catalysed by histidinol-phosphate aminotransferase: hisC.
all-trans-Neurosporene <=> beta-Zeacarotene (R04801, EC 5.5.1.19). Catalysed by lycopene beta-cyclase: crtY.
2-Oxoglutarate <=> Succinyl-CoA. 2-Oxoglutarate + CoA + NAD+ <=> Succinyl-CoA + CO2 + NADH + H+ (R08549, EC 1.2.1.105). Catalysed by 2-oxoglutarate dehydrogenase E1 component: sucA (B186_123); dihydrolipoyl dehydrogenase: lpd; 2-oxoglutarate dehydrogenase E2 component (dihydrolipoamide succinyltransferase): sucB (B186_124).
Heme <=> Heme O. Heme + H2O + trans,trans-Farnesyl diphosphate <=> Heme O + Diphosphate (R07411, EC 2.5.1.141). Catalysed by heme o synthase: cyoE (B186_138).
L-Serine <=> Pyruvate. L-Serine <=> Pyruvate + Ammonia (R00220, EC 4.3.1.19). Catalysed by threonine dehydratase: ilvA (B186_022).
2-(2'-Methylthio)ethylmalic acid <=> 3-(2'-Methylthio)ethylmalic acid (R08620, EC 4.2.1.170). Catalysed by 3-isopropylmalate/(R)-2-methylmalate dehydratase large subunit: leuC.
L-Homocysteine <=> L-Methionine. 5-Methyltetrahydropteroyltri-L-glutamate + L-Homocysteine <=> Tetrahydropteroyltri-L-glutamate + L-Methionine (R04405, EC 2.1.1.14). Catalysed by 5-methyltetrahydropteroyltriglutamate--homocysteine methyltransferase: metE (B186_175).
Ammonia <=> L-Glutamine. L-Glutamine + H2O <=> L-Glutamate + Ammonia (R00256, EC 6.3.5.5). Catalysed by carbamoyl-phosphate synthase large subunit: carB; carbamoyl-phosphate synthase small subunit: carA.
D-Ribose 5-phosphate <=> 5-Phospho-alpha-D-ribose 1-diphosphate. ATP + D-Ribose 5-phosphate <=> AMP + 5-Phospho-alpha-D-ribose 1-diphosphate (R01049, EC 2.7.6.1). Catalysed by ribose-phosphate pyrophosphokinase: prs (B186_259).
2-Oxoadipate <=> Glutaryl-CoA. 2-Oxoadipate + CoA + NAD+ <=> Glutaryl-CoA + CO2 + NADH + H+ (R01933, EC 1.2.1.-). Catalysed by dihydrolipoyl dehydrogenase: lpd; 2-oxoglutarate dehydrogenase E2 component (dihydrolipoamide succinyltransferase): sucB.
Indole <=> L-Tryptophan. L-Serine + Indole <=> L-Tryptophan + H2O (R00674, EC 4.2.1.20). Catalysed by tryptophan synthase alpha chain: trpA; tryptophan synthase beta chain: trpB.
beta-D-Glucose 6-phosphate <=> D-Glucono-1,5-lactone 6-phosphate. beta-D-Glucose 6-phosphate + NADP+ <=> D-Glucono-1,5-lactone 6-phosphate + NADPH + H+ (R02736, EC 1.1.1.363, 1.1.1.49). Catalysed by glucose-6-phosphate 1-dehydrogenase: zwf (B186_211).
6-Phospho-D-gluconate <=> D-Ribulose 5-phosphate. 6-Phospho-D-gluconate + NADP+ <=> D-Ribulose 5-phosphate + CO2 + NADPH + H+ (R01528, EC 1.1.1.44). Catalysed by 6-phosphogluconate dehydrogenase: B186_062.
6-Phospho-D-gluconate <=> D-Ribulose 5-phosphate. 6-Phospho-D-gluconate + NAD+ <=> D-Ribulose 5-phosphate + CO2 + NADH + H+ (R10221, EC 1.1.1.343). Catalysed by 6-phosphogluconate dehydrogenase: B186_062.
beta-D-Glucose 6-phosphate <=> D-Glucono-1,5-lactone 6-phosphate. beta-D-Glucose 6-phosphate + NAD+ <=> D-Glucono-1,5-lactone 6-phosphate + NADH + H+ (R10907, EC 1.1.1.363). Catalysed by glucose-6-phosphate 1-dehydrogenase: zwf.
D-Glucose 6-phosphate <=> D-Glucose. ATP + D-Glucose <=> ADP + D-Glucose 6-phosphate (R00299, EC 2.7.1.2). Catalysed by glucokinase: glk (B186_212).
L-Threonine <=> 2-Oxobutanoate. L-Threonine <=> 2-Oxobutanoate + Ammonia (R00996, EC 4.3.1.19). Catalysed by threonine dehydratase: ilvA.
beta-D-Glucose <=> beta-D-Glucose 6-phosphate. ATP + beta-D-Glucose <=> ADP + beta-D-Glucose 6-phosphate (R01600, EC 2.7.1.2). Catalysed by glucokinase: glk.
alpha-D-Glucose <=> alpha-D-Glucose 6-phosphate. ATP + alpha-D-Glucose <=> ADP + alpha-D-Glucose 6-phosphate (R01786, EC 2.7.1.2). Catalysed by glucokinase: glk.
N-Acetylornithine <=> N-Acetyl-L-glutamate 5-semialdehyde. N-Acetylornithine + 2-Oxoglutarate <=> N-Acetyl-L-glutamate 5-semialdehyde + L-Glutamate (R02283, EC 2.6.1.11). Catalysed by acetylornithine/N-succinyldiaminopimelate aminotransferase: argD (B186_240).
Prephytoene diphosphate <=> all-trans-Phytoene + Diphosphate (R07270, EC 2.5.1.32). Catalysed by 15-cis-phytoene synthase: crtB.
Enzyme N6-(dihydrolipoyl)lysine + NAD+ <=> Enzyme N6-(lipoyl)lysine + NADH + H+ (R07618, EC 1.8.1.4). Catalysed by dihydrolipoyl dehydrogenase: lpd.

This pathway is Biosynthesis of secondary metabolites - Candidatus Portiera aleyrodidarum BT-B-HRs.
KEGG pathway ple01110
Class: Pathway map

## Modules complete in this genome
Shikimate pathway, phosphoenolpyruvate + erythrose-4P => chorismate (M00022)
Tryptophan biosynthesis, chorismate => tryptophan (M00023)
Threonine biosynthesis, aspartate => homoserine => threonine (M00018)
Lycopene biosynthesis, geranylgeranyl-PP => lycopene (M00097)
Leucine biosynthesis, 2-oxoisovalerate => 2-oxoisocaproate (M00432)
